allOutput (diCenzo-GC/S_meliloti_pSymA_swapping): Pantothenate and CoA biosynthesis
Organism: an organism or community that the file does not name
11 reactions and 11 genes.
The model file names no subsystems; reactions are grouped by the subsystem or pathway that their identifiers have in BiGG, VMH, KEGG or MetaCyc, so a group may be only a fragment of its pathway.

reaction | equation | compartment | EC | gene rule | PMID
ATP:pantothenate 4'-phosphotransferase | ATP + PAN ⇌ ADP + 4-phosphopantothenate | cytosol | 2.7.1.33 | Annotated_BL225C.CDS.10291 | -
phosphopantothenate-cysteine ligase | L-Cysteine + CTP + 4-phosphopantothenate → PPi + CMP + (R)-4'-Phosphopantothenoyl-L-cysteine | cytosol | 6.3.2.5 | Annotated_BL225C.CDS.10600 | -
N-[(R)-4'-Phosphopantothenoyl]-L-cysteine carboxy-lyase | H+ + (R)-4'-Phosphopantothenoyl-L-cysteine → CO2 + Phosphopantetheine | cytosol | 4.1.1.36 | Annotated_BL225C.CDS.10600 and Annotated_BL225C.CDS.10600 | -
ATP:pantetheine-4'-phosphate adenylyltransferase | ATP + Phosphopantetheine ⇌ PPi + Dephospho-CoA | cytosol | 2.7.7.3 | Annotated_BL225C.CDS.8393 | -
ATP:dephospho-CoA 3'-phosphotransferase | ATP + Dephospho-CoA → ADP + CoA | cytosol | 2.7.1.24 | Annotated_BL225C.CDS.10246 | -
4 Phosphopantothenate L cysteine ligase | ATP + L-Cysteine + 4-phosphopantothenate → PPi + (R)-4'-Phosphopantothenoyl-L-cysteine + AMP | cytosol | 6.3.2.5, 6.3.2.51 | Annotated_BL225C.CDS.10600 | -
CoA:apo-[acyl-carrier-protein] pantetheinephosphotransferase | CoA + apo-ACP ⇌ ACP + Adenosine 3-5-bisphosphate | cytosol | 2.7.8.-, 2.7.8.7 | Annotated_BL225C.CDS.7835 | -
2,3-Dihydroxy-3-methylbutanoate:NADP+ oxidoreductase (isomerizing) | H+ + NADPH + ALCTT ⇌ NADP + 2,3-Dihydroxy-isovalerate | cytosol | 1.1.1.86 | Annotated_BL225C.CDS.9019 | -
2,3-Dihydroxy-3-methylbutanoate hydro-lyase | 2,3-Dihydroxy-isovalerate → H2O + 3-Methyl-2-oxobutanoate | cytosol | 4.2.1.9 | Annotated_BL225C.CDS.9790 | -
5,10-Methylenetetrahydrofolate:3-methyl-2-oxobutanoate | H2O + 3-Methyl-2-oxobutanoate + 5-10-Methylenetetrahydrofolate ⇌ Tetrahydrofolate + 2-Dehydropantoate | cytosol | 2.1.2.11 | Annotated_BL225C.CDS.11398 or Annotated_BL225C.CDS.11397 or Annotated_BL225C.CDS.12818 or Annotated_BL225C.CDS.9115 | -
Pantoate NADP 2 oxidoreductase | NADP + Pantoate ⇌ H+ + NADPH + 2-Dehydropantoate | cytosol | 1.1.1.169 | Annotated_BL225C.CDS.9019 | -